Arginine and proline metabolism in Staphylococcus epidermidis FRI909
Subsystem of AGORA2 Staphylococcus epidermidis FRI909, a genome-scale metabolic model of Staphylococcus epidermidis FRI909, version 2.01. It holds 35 reactions and 52 genes.

1. 1-Pyrroline-4-hydroxy-2-carboxylate aminohydrolase (decyclizing) (1P4H2CBXLAH), EC 3.5.4.22
   1-Pyrroline-4-hydroxy-2-carboxylate + H2O + H+ <-> 2,5-Dioxopentanoate + Ammonium  (cytosol)
   Genes: GSEF_RS06005

2. 5-deoxyadenosine nuclosidase (5DOAN)
   5-Deoxyadenosine + H2O -> 5-deoxyribose + Adenine  (cytosol)

3. acetylornithine transaminase (ACOTA), EC 2.6.1.11
   N(2)-acetyl-L-ornithine + 2-Oxoglutarate <-> 2-acetamido-5-oxopentanoate + L-glutamate  (cytosol)
   Genes: 764544.3.882_7.peg

4. ornithine transacetylase (ORNTAC), EC 2.3.1.35
   N(2)-acetyl-L-ornithine + L-glutamate <-> N-acetyl-L-glutamate(2-) + Ornithine  (cytosol)
   Genes: 764544.3.1498_17.peg or 764544.3.1781_17.peg

5. acetylglutamate kinase (ACGK), EC 2.7.2.8
   N-acetyl-L-glutamate(2-) + ATP -> N-acetyl-L-gamma-glutamyl phosphate(3-) + ADP  (cytosol)
   Genes: 764544.3.881_19_1.peg

6. L-Arginine:glycine amidinotransferase (ARGAMDTR)
   4-Aminobutanoate + L-arginine <-> 4-Guanidinobutanoate + Ornithine  (cytosol)
   Genes: WP_002446727.1 or GSEF_RS05970

7. ornithine cyclodeaminase (ORNCD), EC 4.3.1.12
   Ornithine -> Ammonium + L-proline  (cytosol)
   Genes: 764544.3.2222.peg

8. L-ProlineNADP+ 5-oxidoreductase (P5CRyr), EC 1.5.1.2
   NADP+ + L-proline <-> 1-Pyrroline-5-carboxylate + 2 H+ + NADPH  (cytosol)
   Genes: proC [WP_001831307.1] or GSEF_RS07135

9. L-ProlineNAD+ 5-Oxidoreductase (PRO1x), EC 1.5.1.2, 1.5.99.8
   NAD+ + L-proline -> 1-Pyrroline-5-carboxylate + 2 H+ + NADH  (cytosol)
   Genes: proC [WP_001831307.1] or GSEF_RS07135

10. Proline Dehydrogenase (PROD2), EC 1.5.-.-, 1.5.99.8
   FAD + L-proline -> 1-Pyrroline-5-carboxylate + FADH2 + H+  (cytosol)
   Genes: GSEF_RS06025

11. Adenosylmethionine Decarboxylase (ADMDC), EC 4.1.1.50
   S-Adenosyl-L-methionine + H+ -> S-Adenosylmethioninamine + CO2  (cytosol)

12. allophanate hydrolase (ALPHNH), EC 3.5.1.54
   Allophanate + H2O + 3 H+ -> 2 CO2 + 2 Ammonium  (cytosol)
   Genes: (WP_002457766.1 or WP_002457617.1 or WP_002457618.1 or WP_002446594.1) or ((GSEF_RS06675 or GSEF_RS07725) and (GSEF_RS06670 or GSEF_RS07720))

13. amidase (AMID), EC 3.5.1.4
   4-Guanidinobutanamide + H2O -> 4-Guanidinobutanoate + Ammonium  (cytosol)
   Genes: GSEF_RS05450

14. amidase (AMID2), EC 3.5.1.4
   H2O + 2-Phenylacetamide -> Ammonium + phenylacetate  (cytosol)
   Genes: GSEF_RS05450

15. amidase (AMID4), EC 3.5.1.4
   Acetamide + H2O -> Acetate + Ammonium  (cytosol)
   Genes: GSEF_RS05450

16. amidase (AMID5), EC 3.5.1.4
   Acrylamide + H2O -> acrylate + Ammonium  (cytosol)
   Genes: GSEF_RS05450

17. Arginine deiminase (ARGDA), EC 3.5.3.6
   L-arginine + H2O -> L-citrulline + Ammonium  (cytosol)
   Genes: (WP_002446960.1 or GSEF_RS02895) or (WP_002446960.1 or GSEF_RS02895)

18. arginine decarboxylase (ARGDC), EC 4.1.1.19
   L-arginine + H+ -> agmatinium(2+) + CO2  (cytosol)
   Genes: GSEF_RS00705

19. ATP:agmatine N4-phosphotransferase (ATNPT)
   agmatinium(2+) + ATP <-> ADP + 2 H+ + N4-Phosphoagmatine  (cytosol)
   Genes: GSEF_RS00770

20. Carbamate kinase (CBMKr), EC 2.7.2.2
   ATP + CO2 + Ammonium <-> ADP + Carbamoyl phosphate + 2 H+  (cytosol)
   Genes: GSEF_RS04200 or WP_002458101.1

21. N-acetylornithine carbamoyltransferase (ACOCT), EC 2.1.3.9
   N(2)-acetyl-L-ornithine + Carbamoyl phosphate -> N-Acetyl-L-citrulline + phosphate  (cytosol)
   Genes: WP_002457503.1 or GSEF_RS08490

22. Creatinine iminohydrolase (CRTNIH)
   creatinine + H2O + H+ <-> N-Methylhydantoin + Ammonium  (cytosol)
   Genes: GSEF_RS06015

23. L-Erythro-4-Hydroxyglutamate:2-Oxoglutarate Aminotransferase (EHGLAT), EC 2.6.1.1
   2-Oxoglutarate + erythro-4-hydroxy-L-glutamate(1-) -> 4-hydroxy-2-oxoglutarate(2-) + L-glutamate  (cytosol)
   Genes: GSEF_RS05420 or WP_002457922.1

24. gamma-glutamyl-gamma aminobutyric acid dehydrogenase (GGGABADr), EC 1.2.1.-
   gamma-glutamyl-gamma-butyraldehyde + H2O + NADP+ <-> gamma-glutamyl-gamma aminobutyric acid + 2 H+ + NADPH  (cytosol)
   Genes: WP_002457472.1 or GSEF_RS08715

25. Gamma-glutamyl-gamma aminobutyric acid dehydrogenase, NAD (GGGABARr), EC 1.2.1.-
   gamma-glutamyl-gamma-butyraldehyde + H2O + NAD+ <-> gamma-glutamyl-gamma aminobutyric acid + 2 H+ + NADH  (cytosol)
   Genes: WP_002457472.1 or GSEF_RS08715

26. methylthioadenosine nucleosidase (MTAN), EC 3.2.2.16
   5-Methylthioadenosine + H2O -> 5-Methylthio-D-ribose + Adenine  (cytosol)
   Genes: GSEF_RS06695 and GSEF_RS06695

27. Nitric Oxide Synthase (Intermediate Forming) (NOS1), EC 1.14.13.39
   L-arginine + H+ + NADPH + O2 -> H2O + NADP+ + N-(omega)-Hydroxyarginine  (cytosol)
   Genes: GSEF_RS01465

28. N-(omega)-Hydroxyarginine,NADPH:oxygen oxidoreductase (nitric-oxide-forming) (NWHARGOX), EC 1.14.13.165
   NADPH + 2 N-(omega)-Hydroxyarginine + 2 O2 -> 2 L-citrulline + 2 H2O + H+ + NADP+ + 2 Nitric oxide  (cytosol)
   Genes: GSEF_RS01465

29. Proline dehydrogenase (trans-4-Hydroxy-L-proline) (PROD3), EC 1.5.99.8
   trans-4-hydroxy-L-proline + FAD <-> L-1-Pyrroline-3-hydroxy-5-carboxylate + FADH2 + H+  (cytosol)
   Genes: GSEF_RS06025 or GSEF_RS04890

30. Spermidine:putrescine 4-aminobutyltransferase (PSCNABT)
   Putrescine + Spermidine <-> trimethylenediaminium + Homospermidine  (cytosol)
   Genes: WP_002458584.1 or WP_002447675.1 or GSEF_RS01055

31. Putrescine:putrescine 4-aminobutyltransferase (ammonia-forming) (PTRCABT)
   2 Putrescine <-> Homospermidine + Ammonium  (cytosol)
   Genes: GSEF_RS01055 or WP_002447675.1 or WP_002458584.1

32. Succinylarginine dihydrolase (SADH), EC 2.6.1.69
   2 H2O + 2 H+ + N2-Succinyl-L-arginine -> CO2 + 2 Ammonium + N2-Succinyl-L-ornithine  (cytosol)
   Genes: GSEF_RS02895 or WP_002446960.1

33. Spermidine acetyltransferase (SPMDAT1), EC 2.3.1.57
   Acetyl-CoA + Spermidine -> N(1)-acetylspermidinium(2+) + CoA + H+  (cytosol)
   Genes: WP_001832188.1 or GSEF_RS00710

34. Spermidine acetyltransferase (N8) (SPMDAT2), EC 2.3.1.57, 2.6.1.29
   Acetyl-CoA + Spermidine -> CoA + H+ + N(8)-acetylspermidinium(2+)  (cytosol)
   Genes: WP_001832188.1 or GSEF_RS00710

35. urease (UREA), EC 3.5.1.5
   H2O + 2 H+ + Urea -> CO2 + 2 Ammonium  (cytosol)
   Genes: (GSEF_RS04950 and GSEF_RS04955 and GSEF_RS04945) or ((GSEF_RS04925 or WP_002457968.1) and (WP_002447293.1 or GSEF_RS04935) and (GSEF_RS04930 or WP_002447292.1) and (GSEF_RS04940 or WP_002457967.1))